# Biosynthesis of unsaturated fatty acids - Arthrobacter sp. ERGS1:01
KEGG pathway are01040
Organism: Arthrobacter sp. ERGS1:01 (Prokaryotes > Bacteria > Actinomycetota > Arthrobacter)
Genes are placed on KEGG's reference pathway by orthology. The organism may not use every step.
Class: Metabolism > Lipid metabolism

[Reactions]
* (6Z,9Z,12Z,15Z,18Z,21Z)-Tetracosahexaenoyl-CoA => (2E,6Z,9Z,12Z,15Z,18Z,21Z)-Tetracosaheptaenoyl-CoA. (6Z,9Z,12Z,15Z,18Z,21Z)-Tetracosahexaenoyl-CoA + Oxygen <=> (2E,6Z,9Z,12Z,15Z,18Z,21Z)-Tetracosaheptaenoyl-CoA + Hydrogen peroxide (R07934, EC 1.3.3.6). Catalysed by acyl-CoA oxidase: AL755_11650.
* (6Z,9Z,12Z,15Z,18Z)-Tetracosapentaenoyl-CoA => (2E,6Z,9Z,12Z,15Z,18Z)-Tetracosahexaenoyl-CoA. (6Z,9Z,12Z,15Z,18Z)-Tetracosapentaenoyl-CoA + Oxygen <=> (2E,6Z,9Z,12Z,15Z,18Z)-Tetracosahexaenoyl-CoA + Hydrogen peroxide (R07950, EC 1.3.3.6). Catalysed by acyl-CoA oxidase: AL755_11650.
* Palmitoyl-CoA => Hexadecanoic acid. Palmitoyl-CoA + H2O <=> CoA + Hexadecanoic acid (R01274, EC 3.1.2.2, 3.1.2.20, 3.1.2.-). Catalysed by acyl-CoA thioesterase I: AL755_19770, AL755_06485; acyl-CoA thioesterase II: AL755_04015, AL755_13055.
